Ltho_smetana (saranicolesousa/S4WC): Steroid biosynthesis
Organism: an organism or community that the file does not name
17 reactions and 15 genes.
The model file names no subsystems; reactions are grouped by the subsystem or pathway that their identifiers have in BiGG, VMH, KEGG or MetaCyc, so a group may be only a fragment of its pathway.

1. episterol,ferrocytochrome b5:oxygen oxidoreductase 5,6-dehydrogenating (1.14.19.20)
   9xi-episterol + 2 ferrocytochrome b5 + 2 H+ + dioxygen => 5,7,24(28)-ergostatrienol + 2 ferricytochrome b5 + 2 H2O  (cytosol)
   Genes: XP_002555821.1

2. ergosta-5,7,24(28)-trien-3beta-ol,NADPH:oxygen oxidoreductase (22,23-dehydrogenating) (1.14.19.41)
   5,7,24(28)-ergostatrienol + H+ + NADPH(4-) + dioxygen <=> ergosta-5,7,22,24(28)-tetraen-3beta-ol + 2 H2O + NADP(3-)  (cytosol)
   Genes: XP_002553053.1

3. S-Adenosyl-L-methionine:zymosterol C-methyltransferase (2.1.1.41)
   S-adenosyl-L-methionine zwitterion + zymosterol => S-adenosyl-L-homocysteine zwitterion + fecosterol + 2 H+  (cytosol)
   Genes: XP_002555201.1

4. sterol O-acyltransferase (2.3.1.26)
   acyl-CoA + 9xi-episterol + 2 H+ => coenzyme A(4-) + episterol ester  (endoplasmic reticulum)
   Genes: XP_002551728.1

5. sterol O-acyltransferase (2.3.1.26)
   acyl-CoA + fecosterol + 2 H+ => coenzyme A(4-) + fecosterol ester  (endoplasmic reticulum)
   Genes: XP_002551728.1

6. Acyl-CoA:cholesterol O-acyltransferase (2.3.1.26)
   acyl-CoA + cholesterol + 2 H+ <=> coenzyme A(4-) + cholesterol ester  (cytosol)
   Genes: XP_002551728.1

7. sterol O-acyltransferase (2.3.1.26)
   acyl-CoA + zymosterol + 2 H+ => coenzyme A(4-) + zymosterol ester  (endoplasmic reticulum)
   Genes: XP_002551728.1

8. cholesterol ester acylhydrolase (3.1.1.13)
   cholesterol ester + H2O => fatty acid + cholesterol  (lipid particle)
   Genes: XP_002554975.1

9. sterol-4alpha-carboxylate 3-dehydrogenase (1.1.1.170)
   4beta-methylzymosterol-4alpha-carboxylate + NADP(3-) => 3-dehydro-4alpha-methylzymosterol + CO2 + NADPH(4-)  (endoplasmic reticulum)
   Genes: XP_002555932.1 or XP_002552965.1

10. 4alpha-methylzymosterol:NADP+ 3-oxidoreductase (1.1.1.270)
   3-dehydro-4alpha-methylzymosterol + H+ + NADPH(4-) => 4alpha-methylzymosterol + NADP(3-)  (endoplasmic reticulum)
   Genes: XP_002555877.1 or XP_002555876.1 or XP_002552743.1

11. squalene.NADPH-hemoprotein:oxygen oxidoreductase (2.3-epoxidizing) (1.14.14.17)
   H+ + NADPH(4-) + dioxygen + squalene => (S)-2,3-epoxysqualene + H2O + NADP(3-)  (endoplasmic reticulum)
   Genes: XP_002551953.1

12. (S)-2.3-Epoxysqualene mutase (cyclizing. lanosterol-forming) (5.4.99.7)
   (S)-2,3-epoxysqualene => lanosterol  (endoplasmic reticulum)
   Genes: XP_002556500.1

13. sterol O-acyltransferase (2.3.1.26)
   acyl-CoA + lanosterol + 2 H+ => coenzyme A(4-) + lanosteryl ester  (endoplasmic reticulum)
   Genes: XP_002551728.1

14. 4.4-dimethyl-5a-cholesta-8.24-dien-3b-ol:NADP+ D14-oxidoreductase (1.3.1.70)
   4,4-dimethyl-5alpha-cholesta-8,14,24-trien-3beta-ol + H+ + NADPH(4-) => 14-demethyllanosterol + NADP(3-)  (endoplasmic reticulum)
   Genes: XP_002552625.1

15. methylsterol monooxygenase (1.14.18.9)
   14-demethyllanosterol [endoplasmic reticulum] + 2 ferrocytochrome b5 [cytosol] + 2 H+ [endoplasmic reticulum] + dioxygen [endoplasmic reticulum] => 4alpha-hydroxymethyl-4beta-methyl-5alpha-cholesta-8,24-dien-3beta-ol [endoplasmic reticulum] + 2 ferricytochrome b5 [cytosol] + H2O [endoplasmic reticulum]
   Genes: XP_002553288.1

16. ergosterol:NADP+ Delta24(24(1))-oxidoreductase (1.3.1.71)
   ergosta-5,7,22,24(28)-tetraen-3beta-ol + H+ + NADPH(4-) => ergosterol + NADP(3-)  (endoplasmic reticulum)
   Genes: XP_002553396.1

17. sterol O-acyltransferase (2.3.1.26)
   acyl-CoA + ergosterol + 2 H+ => coenzyme A(4-) + ergosteryl ester  (endoplasmic reticulum)
   Genes: XP_002551728.1